Lactobacillus kunkeei strain FF30-6 (Tjmoutinho/Lactobacillus): genome-scale metabolic model of Apilactobacillus kunkeei
File 148814.25.xml in the GitHub repository Tjmoutinho/Lactobacillus.

The model has 861 reactions, 963 metabolites and 371 genes. Metabolites by compartment: cytosol 882, extracellular 81.
The model file names no subsystems; reactions are grouped by the subsystem or pathway that their identifiers have in BiGG, VMH, KEGG or MetaCyc, so a group may be only a fragment of its pathway.

Subsystems (reactions, genes):
- Reactions with no subsystem: 247, 168
- Exchange and demand reactions: 82, 0
- Transport: 81, 44
- Purine metabolism: 41, 33
- Pyrimidine metabolism: 37, 33
- Porphyrin and chlorophyll metabolism: 25, 4
- Fatty acid biosynthesis: 18, 4
- Glycolysis / Gluconeogenesis: 15, 18
- Glycine, serine and threonine metabolism: 15, 16
- Pentose phosphate pathway: 12, 12
- Pantothenate and CoA biosynthesis: 11, 6
- Cysteine and methionine metabolism: 11, 9
- One carbon pool by folate: 11, 7
- Alanine, aspartate and glutamate metabolism: 10, 11
- Amino sugar and nucleotide sugar metabolism: 10, 8
- Glycerophospholipid metabolism: 9, 7
- Terpenoid backbone biosynthesis: 9, 9
- Folate biosynthesis: 8, 3
- Nicotinate and nicotinamide metabolism: 8, 7
- Peptidoglycan biosynthesis: 7, 4
- Lysine biosynthesis: 7, 4
- Vitamin B6 metabolism: 7, 4
- Valine, leucine and isoleucine biosynthesis: 7, 4
- Pyruvate metabolism: 7, 7
- Naphthalene degradation: 7, 4
- Ubiquinone and other terpenoid-quinone biosynthesis: 7, 3
- Propanoate metabolism: 6, 6
- Thiamine metabolism: 6, 6
- Arginine and proline metabolism: 6, 3
- Fatty acid elongation: 6, 1
- Anthocyanin biosynthesis: 6, 1
- Galactose metabolism: 5, 3
- Atrazine degradation: 4, 2
- Retinol metabolism: 4, 4
- Glyoxylate and dicarboxylate metabolism: 4, 3
- Pentose and glucuronate interconversions: 4, 5
- Glutathione metabolism: 4, 3
- Geraniol degradation: 3, 1
- Butanoate metabolism: 3, 2
- Streptomycin biosynthesis: 3, 4
- Drug metabolism - cytochrome P450: 3, 3
- Histidine metabolism: 3, 3
- Fructose and mannose metabolism: 3, 3
- Valine, leucine and isoleucine degradation: 3, 1
- D-Glutamine and D-glutamate metabolism: 3, 3
- Limonene and pinene degradation: 2, 1
- Taurine and hypotaurine metabolism: 2, 2
- Inositol phosphate metabolism: 2, 1
- Fatty Acid Degradation: 2, 4
- Steroid biosynthesis: 2, 1
- Riboflavin metabolism: 2, 1
- Arachidonic acid metabolism: 2, 1
- Ether lipid metabolism: 2, 1
- superpathway of chorismate metabolism: 2, 1
- Polycyclic aromatic hydrocarbon degradation: 2, 1
- Chloroalkane and chloroalkene degradation: 2, 3
- Tryptophan metabolism: 2, 1
- D-Alanine metabolism: 2, 2
- Citrate cycle (TCA cycle): 2, 2
- Carotenoid biosynthesis: 2, 2
- Glycerolipid metabolism: 2, 4
- Drug metabolism - other enzymes: 2, 2
- Methane metabolism: 1, 2
- (aminomethyl)phosphonate degradation: 1, 1
- Phosphonate and phosphinate metabolism: 1, 1
- pyruvate fermentation to opines: 1, 1
- Phenylalanine metabolism: 1, 1
- poly(ribitol phosphate) wall teichoic acid biosynthesis I (B. subtilis): 1, 1
- Sphingolipid metabolism: 1, 1
- fructan biosynthesis: 1, 1
- glycerol degradation I: 1, 1
- citrate lyase activation: 1, 1
- Clavulanic acid biosynthesis: 1, 2
- Synthesis and degradation of ketone bodies: 1, 1
- succinoglycan biosynthesis: 1, 1
- Lysine degradation: 1, 0
- Flavone and flavonol biosynthesis: 1, 1
- Starch and sucrose metabolism: 1, 1
- rubber biosynthesis: 1, 1
- beta-Alanine metabolism: 1, 1
- Nitrogen metabolism: 1, 1
- sophoraflavanone G biosynthesis: 1, 1
- heterolactic fermentation: 1, 1
- ATP biosynthesis: 1, 4
- Carbon fixation in photosynthetic organisms: 1, 1
- Lipopolysaccharide biosynthesis: 1, 1
- superpathway of methylglyoxal degradation: 1, 2
- Cyanoamino acid metabolism: 1, 1
- Metabolism of xenobiotics by cytochrome P450: 1, 3
- Ascorbate and aldarate metabolism: 1, 1
- Glycosphingolipid biosynthesis - ganglio series: 1, 1
- Benzoate degradation: 1, 1
- L-methionine salvage from L-homocysteine: 1, 1
- L-lysine biosynthesis V: 1, 1
- C5-Branched dibasic acid metabolism: 1, 1
- Tyrosine metabolism: 1, 3
- sedoheptulose bisphosphate bypass: 1, 2
- pentose phosphate pathway (oxidative branch) I: 1, 1
- enterobacterial common antigen biosynthesis: 1, 0
- L-isoleucine degradation I: 1, 0
- L-leucine degradation I: 1, 0

Biomass reaction GramPositiveBiomass auto biomass: 41.2914 ATP + 0.00793966 NAD + 0.00793966 NADP + 0.00793966 CoA + 0.00793966 FAD + 0.00793966 Pyridoxal phosphate + 0.00793966 S-Adenosyl-L-methionine + 0.261005 L-Glutamate + 0.00793966 Heme + 0.00793966 Mn2+ + 0.409331 Glycine + 0.00793966 Zn2+ + 0.267561 L-Alanine + 0.0424026 GTP + 0.323695 L-Lysine + 0.148326 L-Aspartate + 0.00793966 GSH + 0.00793966 Sulfate + 0.193398 L-Arginine + 0.0261242 CTP + 0.261005 L-Glutamine + 0.216753 L-Serine + 0.00793966 TPP + 0.00793966 Cu2+ + 0.113498 L-Methionine + 0.0282247 UTP + 0.00793966 Ca2+ + 0.0544956 L-Tryptophan + 0.176189 L-Phenylalanine + 41.257 H+ + 0.11104 L-Tyrosine + 0.056954 L-Cysteine + 0.00793966 Tetrahydrofolate + 0.00793966 Cl- + 0.34746 L-Leucine + 0.0169836 dATP + 0.00793966 Putrescine + 0.0819482 L-Histidine + 0.161028 L-Proline + 0.148326 L-Asparagine + 0.00793966 Co2+ + 0.307716 L-Valine + 0.186842 L-Threonine + 0.00793966 Calomide + 0.00793966 10-Formyltetrahydrofolate + 0.00793966 K+ + 0.00793966 Riboflavin + 0.00989344 dGTP + 0.00793966 Mg + 0.00793966 Spermidine + 0.270429 L-Isoleucine + 0.00793966 5-Methyltetrahydrofolate + 0.00989344 dCTP + 0.0169836 TTP + 0.00793966 Siroheme + 0.00180606 Bactoprenyl diphosphate + 0.00793966 Fe2+ + 0.00793966 fe3 + 0.00180606 tcam + 0.00793966 ACP + 0.00793966 2-Demethylmenaquinone 8 + 0.00793966 Menaquinone 8 + 0.00858713 phosphatidylethanolamine dioctadecanoyl + 0.00858713 Phosphatidylglycerol dioctadecanoyl + 0.00793966 Ubiquinone-8 + 0.00180606 Peptidoglycan polymer (n subunits) + 0.00180606 glycerol teichoic acid (n=45), linked, unsubstituted + 0.00180606 glycerol teichoic acid (n=45), linked, D-ala substituted + 0.00180606 glycerol teichoic acid (n=45), linked, glucose substituted + 0.00858713 Diisoheptadecanoylphosphatidylethanolamine + 0.00858713 Dianteisoheptadecanoylphosphatidylethanolamine + 0.00858713 Diisoheptadecanoylphosphatidylglycerol + 0.00858713 Dianteisoheptadecanoylphosphatidylglycerol + 0.00180606 Stearoyllipoteichoic acid (n=24), linked, unsubstituted + 0.00180606 Isoheptadecanoyllipoteichoic acid (n=24), linked, unsubstituted + 0.00180606 Anteisoheptadecanoyllipoteichoic acid (n=24), linked, unsubstituted + 0.00180606 Stearoyllipoteichoic acid (n=24), linked, glucose substituted + 0.00180606 Isoheptadecanoyllipoteichoic acid (n=24), linked, glucose substituted + 0.00180606 Anteisoheptadecanoyllipoteichoic acid (n=24), linked, glucose substituted + 0.00180606 Stearoyllipoteichoic acid (n=24), linked, N-acetyl-D-glucosamine + 0.00180606 Isoheptadecanoyllipoteichoic acid (n=24), linked, N-acetyl-D-glucosamine + 0.00180606 Anteisoheptadecanoyllipoteichoic acid (n=24), linked, N-acetyl-D-glucosamine + 0.00180606 Stearoyllipoteichoic acid (n=24), linked, D-alanine substituted + 0.00180606 Isoheptadecanoyllipoteichoic acid (n=24), linked, D-alanine substituted + 0.00180606 Anteisoheptadecanoyllipoteichoic acid (n=24), linked, D-alanine substituted + 0.00858713 Stearoylcardiolipin (B. subtilis) + 0.00858713 Isoheptadecanoylcardiolipin (B. subtilis) + 0.00858713 Anteisoheptadecanoylcardiolipin (B. subtilis) + Protein biosynthesis + DNA replication + RNA transcription => 45.354 H2O + 41.257 ADP + 41.2491 Phosphate + 0.1849 PPi + 0.00793966 Dimethylbenzimidazole + 0.00793966 Cobinamide + Biomass + 0.00793966 apo-ACP + 0.00722423 Peptidoglycan polymer (n-1 subunits)